# Biosynthesis of nucleotide sugars - Psychrobacter sp. SC65A.3
KEGG pathway psye01250
Organism: Psychrobacter sp. SC65A.3 (Prokaryotes > Bacteria > other Gammaproteobacteria > Psychrobacter)
The steps and any description are KEGG's general ones. This genome's genes are matched to them by orthology.
Only part of this genome's gene assignments is listed here.
Class: Pathway map

UDP-GlcNAc biosynthesis, prokaryotes, Fru-6P => UDP-GlcNAc (module M00909, complete in this genome)
Step 1: D-Fructose 6-phosphate => D-Glucosamine 6-phosphate. Reaction R00768.
Step 2: D-Glucosamine 6-phosphate => alpha-D-Glucosamine 1-phosphate. Reaction R02060.
Step 3: alpha-D-Glucosamine 1-phosphate => N-Acetyl-alpha-D-glucosamine 1-phosphate. Acetyl-CoA + alpha-D-Glucosamine 1-phosphate <=> CoA + N-Acetyl-alpha-D-glucosamine 1-phosphate (R05332, EC 2.3.1.157). Catalysed by bifunctional UDP-N-acetylglucosamine pyrophosphorylase / glucosamine-1-phosphate N-acetyltransferase: glmU (SC65A3_00062).
Step 4: N-Acetyl-alpha-D-glucosamine 1-phosphate => UDP-N-acetyl-alpha-D-glucosamine. UTP + N-Acetyl-alpha-D-glucosamine 1-phosphate <=> Diphosphate + UDP-N-acetyl-alpha-D-glucosamine (R00416, EC 2.7.7.23). Catalysed by bifunctional UDP-N-acetylglucosamine pyrophosphorylase / glucosamine-1-phosphate N-acetyltransferase: glmU.

Further reactions
* dTDP-glucose => dTDP-4-oxo-6-deoxy-D-glucose. dTDP-glucose <=> dTDP-4-oxo-6-deoxy-D-glucose + H2O (R06513, EC 4.2.1.46). Catalysed by dTDP-glucose 4,6-dehydratase: rffG (SC65A3_01917).
* UDP-glucose <=> UDP-alpha-D-galactose (R00291, EC 5.1.3.2). Catalysed by UDP-glucose 4-epimerase: lnpD (SC65A3_02441).

Modules complete in this genome
* UDP-GlcNAc biosynthesis, prokaryotes, Fru-6P => UDP-GlcNAc (M00909)
* UDP-MurNAc biosynthesis, Fru-6P => UDP-MurNAc (M00995)
